One subsystem of NP_bin_27_pep (JianfengLiu1/Biohydrogen_GEMs_iMeta), a genome-scale metabolic model of an organism or community that the file does not name: 11 reactions and 11 genes.
The model file names no subsystems; reactions are grouped by the subsystem or pathway that their identifiers have in BiGG, VMH, KEGG or MetaCyc, so a group may be only a fragment of its pathway.

1. ASLP
   L-Aspartate + CO2 + Ammonium <=> N-Carbamoyl-L-aspartate + H2O + 2 H+  (cytosol)

2. Phosphoribosylpyrophosphate synthetase, EC 2.7.6.1
   ATP + Alpha-D-Ribose 5-phosphate <=> AMP + H+ + 5-Phospho-alpha-D-ribose 1-diphosphate  (cytosol)
   Genes: NP_bin_27_GM001200

3. ATP phosphoribosyltransferase, EC 2.4.2.17
   ATP + 5-Phospho-alpha-D-ribose 1-diphosphate => Diphosphate + 1-(5-Phosphoribosyl)-ATP  (cytosol)
   Genes: NP_bin_27_GM001894

4. Phosphoribosyl-ATP pyrophosphatase, EC 3.6.1.31
   H2O + 1-(5-Phosphoribosyl)-ATP => H+ + Diphosphate + 1-(5-Phosphoribosyl)-AMP  (cytosol)

5. Phosphoribosyl-AMP cyclohydrolase, EC 3.5.4.19
   H2O + 1-(5-Phosphoribosyl)-AMP => 1-(5-Phosphoribosyl)-5-[(5-phosphoribosylamino)methylideneamino]imidazole-4-carboxamide  (cytosol)
   Genes: NP_bin_27_GM001892

6. 1-(5-phosphoribosyl)-5-[(5-phosphoribosylamino)methylideneamino)imidazole-4-carboxamide isomerase, EC 5.3.1.16
   1-(5-Phosphoribosyl)-5-[(5-phosphoribosylamino)methylideneamino]imidazole-4-carboxamide <=> 5-[(5-phospho-1-deoxyribulos-1-ylamino)methylideneamino]-1-(5-phosphoribosyl)imidazole-4-carboxamide  (cytosol)
   Genes: NP_bin_27_GM000699

7. Imidazole-glycerol-3-phosphate synthase, EC 2.4.2.-, 4.1.3.-
   L-Glutamine + 5-[(5-phospho-1-deoxyribulos-1-ylamino)methylideneamino]-1-(5-phosphoribosyl)imidazole-4-carboxamide => 5-Amino-1-(5-Phospho-D-ribosyl)imidazole-4-carboxamide + D-erythro-1-(Imidazol-4-yl)glycerol 3-phosphate + L-Glutamate + H+  (cytosol)
   Genes: NP_bin_27_GM000338 or NP_bin_27_GM000340 or NP_bin_27_GM001338 or (NP_bin_27_GM000340 and NP_bin_27_GM001338) or (NP_bin_27_GM000447 and NP_bin_27_GM001338)

8. Imidazoleglycerol-phosphate dehydratase, EC 4.2.1.19
   D-erythro-1-(Imidazol-4-yl)glycerol 3-phosphate => H2O + 3-(Imidazol-4-yl)-2-oxopropyl phosphate  (cytosol)
   Genes: NP_bin_27_GM000698

9. Histidinol-phosphate transaminase, EC 2.6.1.9
   L-Glutamate + 3-(Imidazol-4-yl)-2-oxopropyl phosphate => 2-Oxoglutarate + L-Histidinol phosphate  (cytosol)
   Genes: NP_bin_27_GM000340 or NP_bin_27_GM000873

10. Histidinol-phosphatase, EC 3.1.3.15
   H2O + L-Histidinol phosphate => L-Histidinol + Phosphate  (cytosol)
   Genes: NP_bin_27_GM000698

11. Histidinol dehydrogenase, EC 1.1.1.23
   H2O + L-Histidinol + 2 NAD+ => 3 H+ + L-Histidine + 2 NADH  (cytosol)
   Genes: NP_bin_27_GM000111

Subsystem: Histidine metabolism